Vitamin B2 metabolism in Escherichia coli DEC2C
Subsystem of AGORA2 Escherichia coli DEC2C, a genome-scale metabolic model of Escherichia coli DEC2C, version 2.01. It holds 16 reactions and 23 genes.

- D-ribulose 5-phosphate(2-) => 3,4-dihydroxy-2-butanone 4-phosphate + Formate + H+ in the cytosol. 3,4-Dihydroxy-2-butanone-4-phosphate synthase (EC 4.1.99.12), encoded by 868140.3.3594_6.peg.
- 4-(1-D-Ribitylamino)-5-aminouracil + 3,4-dihydroxy-2-butanone 4-phosphate => 6,7-Dimethyl-8-(1-D-ribityl)lumazine + 2 H2O + phosphate in the cytosol. riboflavin synthase (EC 2.5.1.9), encoded by 868140.3.396_8.peg.
- 2 6,7-Dimethyl-8-(1-D-ribityl)lumazine => 4-(1-D-Ribitylamino)-5-aminouracil + Riboflavin in the cytosol. riboflavin synthase (EC 2.5.1.9), encoded by 868140.3.1823_10.peg.
- CTP + Riboflavin <=> CDP + FMN + H+ in the cytosol. CTP:riboflavin 5-phosphotransferase, encoded by WP_001339979.1.
- FMN + H2O => phosphate + Riboflavin in the cytosol. Acid Phosphatase (FMN) (EC 3.1.3.2), encoded by WP_000114251.1.
- ATP + Riboflavin => ADP + FMN + H+ in the cytosol. Riboflavin Kinase (EC 2.7.1.26), encoded by 868140.3.13_17_19.peg.
- ATP + FMN + H+ => FAD + Diphosphate in the cytosol. FMN Adenylyltransferase (EC 2.7.7.2), encoded by 868140.3.13_17_19.peg.
- FMN + H+ + NADH => Reduced FMN + NAD+ in the cytosol. FMN reductase (EC 1.5.1.29), encoded by BF07_RS19635 or WP_001028080.1.
- 2,5-Diamino-6-(ribosylamino)-4-(3H)-pyrimidinone 5-phosphate + H2O + H+ => 5-Amino-6-(5-phosphoribosylamino)uracil + Ammonium in the cytosol. diaminohydroxyphosphoribosylaminopryrimidine deaminase (25drapp) (EC 3.5.4.26), encoded by 868140.3.395_2_5.peg.
- 5-Amino-6-(5-phosphoribosylamino)uracil + H+ + NADPH => 5-Amino-6-(5-phosphoribitylamino)uracil + NADP+ in the cytosol. 5-amino-6-(5-phosphoribosylamino)uracil reductase (EC 1.1.1.193), encoded by 868140.3.395_2_5.peg.
- 5-Amino-6-(5-phosphoribitylamino)uracil + H2O => 4-(1-D-Ribitylamino)-5-aminouracil + phosphate in the cytosol. pyrimidine phosphatase (EC 3.1.3.-), encoded by WP_001298457.1.
- 4 Fe2+ + 4 H+ + O2 => 4 Fe3+ + 2 H2O in the cytosol. Ferroxidase (EC 1.16.3.1), encoded by BF07_RS20400.
- GTP + 3 H2O => 2,5-Diamino-6-hydroxy-4-(5-phosphoribosylamino)-pyrimidine + Formate + 2 H+ + Diphosphate in the cytosol. GTP cyclohydrolase II (EC 3.5.4.25), encoded by 868140.3.1455.peg.
- 2,5-Diamino-6-hydroxy-4-(5-phosphoribosylamino)-pyrimidine + H2O + H+ => 5-Amino-6-(5-phosphoribosylamino)uracil + Ammonium in the cytosol. diaminohydroxyphosphoribosylaminopyrimidine deaminase (EC 3.5.4.26), encoded by (BF07_RS22435 and BF07_RS22435) or (BF07_RS09380 or WP_001339300.1).
- ATP + GTP => AMP + Guanosine 3-diphosphate 5-triphosphate + H+ in the cytosol. GTP diphosphokinase (EC 2.7.6.5), encoded by BF07_RS09800 or BF07_RS05165.
- H2O + NMN => phosphate + N-Ribosylnicotinamide in the cytosol. 5-Nucleotidase (dTMP) (EC 3.1.3.35, 3.1.3.5, 3.1.3.89), encoded by (BF07_RS03455 or BF07_RS03470 or BF07_RS22100 or BF07_RS03465 or BF07_RS03475) or BF07_RS02580.